GCA_001729785.1 (dienerlab/2026_strain_course): 4-nitrotoluene degradation II
Organism: an organism or community that the file does not name
3 reactions and 11 genes.

- H2O + NAD + 2-Aminomuconate semialdehyde ⇌ 3 H+ + NADH + o-Aminomuconate in the cytosol. 2-Aminomuconate semialdehyde:NAD+ 6-oxidoreductase (EC 1.2.1.32), encoded by CP017183_1_1105 or CP017183_1_2023 or CP017183_1_2067 or CP017183_1_2278 or CP017183_1_3573 or CP017183_1_3857 or CP017183_1_4143 or CP017183_1_558 or CP017183_1_582.
- Pyruvate + Propanal ⇌ 4-Hydroxy-2-oxohexanoate in the cytosol. 4-hydroxy-2-oxopentanoate aldolase(p-xylene) (EC 4.1.3.39), encoded by CP017183_1_3749 or CP017183_1_578. KEGG R05298; MetaNetX MNXR100680.
- H2O + NAD + 2-Hydroxy-5-methyl-cis,cis-muconic semialdehyde ⇌ 2 H+ + NADH + 2-Hydroxy-5-methyl-cis,cis-muconate in the cytosol. 2-hydroxy-5-methyl-cis,cis-muconic semialdehyde:NAD+ 6-oxidoreductase (EC 1.2.1.32), encoded by CP017183_1_1105 or CP017183_1_2023 or CP017183_1_2067 or CP017183_1_2278 or CP017183_1_3573 or CP017183_1_3857 or CP017183_1_4143 or CP017183_1_558 or CP017183_1_582.